Path2Models BMID000000140233: Aminobenzoate degradation
Organism: Thauera sp. (strain MZ1T)
14 reactions and 33 genes.
The model assigns no subsystems; reactions are grouped by the KEGG pathway of their KEGG reaction, so a group may be only a fragment of its pathway. Arrows are two-way because the pipeline did not curate directions.

reaction | equation | compartment | EC | gene rule | PMID
MNXR1863_i: (S)-3-Hydroxybutanoyl-CoA hydro-lyase | H2O + crotonoyl-CoA(4-) <=> (S)-3-hydroxybutanoyl-CoA(4-) | intracellular | 4.2.1.-, 4.2.1.116, 4.2.1.17, 4.2.1.55 | Tmz1t_0807 or Tmz1t_0876 or MetaCyc_GHEJ_87_MONOMER or MetaCyc_GHEJ_412_MONOMER or MetaCyc_GHEJ_649_MONOMER or MetaCyc_GHEJ_755_MONOMER or MetaCyc_GHEJ_883_MONOMER or MetaCyc_GHEJ_1518_MONOMER or MetaCyc_GHEJ_1523_MONOMER or MetaCyc_GHEJ_2304_MONOMER or MetaCyc_GHEJ_2428_MONOMER or MetaCyc_GHEJ_3453_MONOMER or MetaCyc_GHEJ_3554_MONOMER or MetaCyc_GHEJ_3934_MONOMER | -
MNXR56609_i: benzoyl-CoA:acceptor oxidoreductase | 2 H(+) + reduced ferredoxin + 4-hydroxybenzoyl-CoA(4-) <=> oxidized ferredoxin + H2O + benzoyl-CoA | intracellular | 1.3.7.9 | Tmz1t_0224 or Tmz1t_0225 or Tmz1t_0226 or MetaCyc_GHEJ_223_MONOMER or MetaCyc_GHEJ_224_MONOMER or MetaCyc_GHEJ_225_MONOMER | -
MNXR9744_i: benzoate:CoA ligase (AMP-forming) | diphosphate(3-) + AMP + benzoyl-CoA <=> CoA + benzoate + ATP | intracellular | 6.2.1.25 | Tmz1t_3136 or MetaCyc_GHEJ_3083_MONOMER | -
MNXR59251_i: Benzoyl phosphate phosphohydrolase | H2O + Benzoyl phosphate <=> 2 H(+) + benzoate + phosphate | intracellular | 3.6.1.7 | Tmz1t_1584 | -
MNXR9872_i: Nitrile aminohydrolase | 2 H2O + benzonitrile <=> NH4(+) + benzoate | intracellular | 3.5.5.1, 3.5.5.5, 3.5.5.7 | Tmz1t_1219 | -
MNXR988_i: Benzaldehyde:NAD+ oxidoreductase | H2O + benzaldehyde + NAD(+) <=> 2 H(+) + NADH(2-) + benzoate | intracellular | 1.17.1.4, 1.2.1.21, 1.2.1.24, 1.2.1.28, 1.2.1.29, 1.2.1.3, 1.2.1.36, 1.2.1.39, 1.2.1.5, 1.2.1.64, 1.5.1.12 | MetaCyc_GHEJ_1862_MONOMER | -
MNXR6971_i: benzaldehyde:NADP+ oxidoreductase | H2O + benzaldehyde + NADP(+) <=> 2 H(+) + benzoate + NADPH | intracellular | 1.2.1.28, 1.2.1.5, 1.2.1.7 | MetaCyc_GHEJ_2923_MONOMER | -
MNXR60470_i: (S)-2-hydroxy-2-phenylacetate:acceptor 2-oxidoreductase | (S)-mandelate + flavin mononucleotide <=> FMNH2 + phenylglyoxylate | intracellular | 1.1.99.31 | Tmz1t_0668 | -
MNXR7078_i: benzoylformate carboxy-lyase (benzaldehyde-forming) | H(+) + phenylglyoxylate <=> CO(2) + benzaldehyde | intracellular | 4.1.1.7 | MetaCyc_GHEJ_3017_MONOMER | -
MNXR59610_i: R04160 | (S)-4-hydroxymandelate + an oxidized electron acceptor <=> 4-hydroxyphenylglyoxylate + AH2 | intracellular | 1.1.99.31 | Tmz1t_0668 | -
MNXR8588_i: 4-Hydroxybenzoate:CoA ligase (AMP-forming) | diphosphate(3-) + AMP + 4-hydroxybenzoyl-CoA(4-) <=> CoA + 4-hydroxybenzoate + ATP | intracellular | 6.2.1.27 | Tmz1t_2489 or MetaCyc_GHEJ_3083_MONOMER | -
MNXR10055_i: 4-Hydroxybenzaldehyde:NADP+ oxidoreductase | H2O + NADP(+) + 4-hydroxybenzaldehyde <=> 2 H(+) + 4-hydroxybenzoate + NADPH | intracellular | 1.2.1.-, 1.2.1.64, 1.2.1.7 | - | -
MNXR7488_i: phenol,NADPH:oxogen oxidoreductase (2-hydroxylating) | H(+) + phenol + dioxygen + NADPH <=> catechol + H2O + NADP(+) | intracellular | 1.14.13.7 | MetaCyc_GHEJ_3053_MONOMER or MetaCyc_GHEJ_3054_MONOMER or MetaCyc_GHEJ_3057_MONOMER or MetaCyc_GHEJ_3056_MONOMER | -
MNXR6778_i: mandelate racemase | (S)-mandelate <=> (R)-mandelate | intracellular | 5.1.2.2 | - | -